One subsystem of Path2Models BMID000000141622, a genome-scale metabolic model of Micromonospora aurantiaca (strain ATCC 27029 / DSM 43813 / JCM 10878 / NBRC 16125 / INA 9442): 38 reactions and 56 genes.
The model assigns no subsystems; reactions are grouped by the KEGG pathway of their KEGG reaction, so a group may be only a fragment of its pathway. Arrows are two-way because the pipeline did not curate directions.

1. Butanoyl-CoA:oxygen 2-oxidoreductase, EC 1.3.3.6, 1.3.8.1, 1.3.8.7, 1.3.99.-, 1.3.99.2, 1.3.99.3
   H(+) + crotonoyl-CoA(4-) + FADH2 <-> H(+) + butanoyl-CoA + FAD  (intracellular)
   Genes: Micau_2714 or Micau_0196 or Micau_1667 or Micau_2615 or Micau_5910 or Micau_3812

2. butanoyl-CoA:acetyl-CoA C-butanoyltransferase, EC 2.3.1.155, 2.3.1.16, 2.3.1.9
   CoA + 3-oxohexanoyl-CoA <-> acetyl-CoA(4-) + butanoyl-CoA  (intracellular)
   Genes: Micau_0206 or Micau_0914 or Micau_2141 or Micau_3776 or Micau_5099 or Micau_1622 or Micau_6167

3. Hexanoyl-CoA:acetyl-CoA C-acyltransferase, EC 2.3.1.155, 2.3.1.16, 2.3.1.9
   CoA + 3-oxooctanoyl-CoA <-> acetyl-CoA(4-) + hexanoyl-CoA  (intracellular)
   Genes: Micau_1622 or Micau_6167

4. Octanoyl-CoA:acetyl-CoA C-acyltransferase, EC 2.3.1.155, 2.3.1.16, 2.3.1.9
   CoA + 3-oxodecanoyl-CoA <-> acetyl-CoA(4-) + octanoyl-CoA(4-)  (intracellular)
   Genes: Micau_1622 or Micau_6167

5. Decanoyl-CoA:acetyl-CoA C-acyltransferase, EC 2.3.1.155, 2.3.1.16, 2.3.1.9
   CoA + 3-oxolauroyl-CoA <-> acetyl-CoA(4-) + decanoyl-CoA  (intracellular)
   Genes: Micau_1622 or Micau_6167

6. Lauroyl-CoA:acetyl-CoA C-acyltransferase, EC 2.3.1.155, 2.3.1.16, 2.3.1.9
   CoA + 3-oxotetradecanoyl-CoA <-> acetyl-CoA(4-) + lauroyl-CoA(4-)  (intracellular)
   Genes: Micau_1622 or Micau_6167

7. myristoyl-CoA:acetylCoA C-myristoyltransferase, EC 2.3.1.155, 2.3.1.16, 2.3.1.9
   CoA + 3-oxopalmitoyl-CoA(4-) <-> acetyl-CoA(4-) + myristoyl-CoA(4-)  (intracellular)
   Genes: Micau_1622 or Micau_6167

8. Acetyl-CoA:acetyl-CoA C-acetyltransferase, EC 2.3.1.16, 2.3.1.9
   CoA + acetoacetyl-CoA(4-) <-> 2 acetyl-CoA(4-)  (intracellular)
   Genes: Micau_0206 or Micau_0914 or Micau_2141 or Micau_3776 or Micau_5099

9. Tetradecanoyl-CoA:(acceptor) 2,3-oxidoreductase, EC 1.3.3.6, 1.3.8.7, 1.3.8.8, 1.3.8.9, 1.3.99.-, 1.3.99.13, 1.3.99.3
   H(+) + myristoyl-CoA(4-) + FAD <-> H(+) + FADH2 + trans-tetradec-2-enoyl-CoA  (intracellular)
   Genes: Micau_0196 or Micau_1667 or Micau_2615 or Micau_5910 or Micau_3812

10. (S)-3-Hydroxytetradecanoyl-CoA hydro-lyase, EC 4.2.1.17, 4.2.1.74
   H2O + trans-tetradec-2-enoyl-CoA <-> (S)-3-hydroxytetradecanoyl-CoA  (intracellular)
   Genes: Micau_0249 or Micau_2142 or Micau_3782

11. (S)-3-Hydroxytetradecanoyl-CoA:NAD+ oxidoreductase, EC 1.1.1.211, 1.1.1.35
   H(+) + NADH(2-) + 3-oxotetradecanoyl-CoA <-> (S)-3-hydroxytetradecanoyl-CoA + NAD(+)  (intracellular)
   Genes: Micau_2142

12. (S)-3-Hydroxybutanoyl-CoA:NAD+ oxidoreductase, EC 1.1.1.157, 1.1.1.211, 1.1.1.35
   H(+) + NADH(2-) + acetoacetyl-CoA(4-) <-> (S)-3-hydroxybutanoyl-CoA(4-) + NAD(+)  (intracellular)
   Genes: Micau_2142 or Micau_0228 or Micau_3777 or Micau_5109 or Micau_5123

13. (S)-3-Hydroxybutanoyl-CoA hydro-lyase, EC 4.2.1.-, 4.2.1.116, 4.2.1.17, 4.2.1.55
   H2O + crotonoyl-CoA(4-) <-> (S)-3-hydroxybutanoyl-CoA(4-)  (intracellular)
   Genes: Micau_0249 or Micau_2142 or Micau_3782 or MetaCyc_GHOD_233_MONOMER or MetaCyc_GHOD_256_MONOMER or MetaCyc_GHOD_670_MONOMER or MetaCyc_GHOD_1265_MONOMER or MetaCyc_GHOD_2175_MONOMER or MetaCyc_GHOD_3804_MONOMER or MetaCyc_GHOD_3805_MONOMER or MetaCyc_GHOD_3816_MONOMER or MetaCyc_GHOD_3932_MONOMER or MetaCyc_GHOD_4337_MONOMER or MetaCyc_GHOD_4894_MONOMER or MetaCyc_GHOD_5845_MONOMER

14. (S)-3-Hydroxybutanoyl-CoA 3-epimerase, EC 5.1.2.3
   (R)-3-hydroxybutanoyl-CoA(4-) <-> (S)-3-hydroxybutanoyl-CoA(4-)  (intracellular)
   Genes: Micau_2142

15. (S)-hydroxyhexanoyl-CoA:NAD+ oxidoreductase, EC 1.1.1.211, 1.1.1.35
   H(+) + NADH(2-) + 3-oxohexanoyl-CoA <-> (S)-3-hydroxyhexanoyl-CoA + NAD(+)  (intracellular)
   Genes: Micau_2142

16. (S)-Hydroxyhexanoyl-CoA hydro-lyase, EC 4.2.1.-, 4.2.1.17, 4.2.1.74
   H2O + trans-hex-2-enoyl-CoA <-> (S)-3-hydroxyhexanoyl-CoA  (intracellular)
   Genes: Micau_0249 or Micau_2142 or Micau_3782

17. (S)-hydroxyoctanoyl-CoA:NAD+ oxidoreductase, EC 1.1.1.211, 1.1.1.35
   H(+) + NADH(2-) + 3-oxooctanoyl-CoA <-> (S)-3-hydroxyoctanoyl-CoA + NAD(+)  (intracellular)
   Genes: Micau_2142

18. (S)-Hydroxyoctanoyl-CoA hydro-lyase, EC 4.2.1.17, 4.2.1.74
   H2O + trans-oct-2-enoyl-CoA <-> (S)-3-hydroxyoctanoyl-CoA  (intracellular)
   Genes: Micau_0249 or Micau_2142 or Micau_3782

19. (S)-hydroxydecanoyl-CoA:NAD+ oxidoreductase, EC 1.1.1.211, 1.1.1.35
   H(+) + NADH(2-) + 3-oxodecanoyl-CoA <-> (S)-3-hydroxydecanoyl-CoA + NAD(+)  (intracellular)
   Genes: Micau_2142

20. (S)-Hydroxydecanoyl-CoA hydro-lyase, EC 4.2.1.17, 4.2.1.74
   H2O + trans-dec-2-enoyl-CoA <-> (S)-3-hydroxydecanoyl-CoA  (intracellular)
   Genes: Micau_0249 or Micau_2142 or Micau_3782 or MetaCyc_GHOD_233_MONOMER or MetaCyc_GHOD_256_MONOMER or MetaCyc_GHOD_670_MONOMER or MetaCyc_GHOD_1265_MONOMER or MetaCyc_GHOD_2175_MONOMER or MetaCyc_GHOD_3804_MONOMER or MetaCyc_GHOD_3805_MONOMER or MetaCyc_GHOD_3816_MONOMER or MetaCyc_GHOD_3932_MONOMER or MetaCyc_GHOD_4337_MONOMER or MetaCyc_GHOD_4894_MONOMER or MetaCyc_GHOD_5845_MONOMER

21. (S)-3-hydroxydodecanoyl-CoA:NAD+ oxidoreductase, EC 1.1.1.211, 1.1.1.35
   H(+) + NADH(2-) + 3-oxolauroyl-CoA <-> (S)-3-hydroxylauroyl-CoA + NAD(+)  (intracellular)
   Genes: Micau_2142

22. (S)-3-Hydroxydodecanoyl-CoA hydro-lyase, EC 4.2.1.17, 4.2.1.74
   H2O + trans-dodec-2-enoyl-CoA(4-) <-> (S)-3-hydroxylauroyl-CoA  (intracellular)
   Genes: Micau_0249 or Micau_2142 or Micau_3782

23. primary_alcohol:NAD+ oxidoreductase, EC 1.1.1.1, 1.1.1.71
   H(+) + NADH(2-) + aldehyde <-> NAD(+) + a primary alcohol  (intracellular)
   Genes: Micau_2032 or Micau_2280 or Micau_2389 or Micau_3246

24. Alkane,reduced-rubredoxin:oxygen 1-oxidoreductase, EC 1.14.15.3
   A + dioxygen + a reduced rubredoxin <-> H2O + an oxidized rubredoxin + a primary alcohol  (intracellular)
   Genes: Micau_3940

25. Fatty acid,reduced rubredoxin:oxygen oxidoreductase (omega-hydroxylating), EC 1.14.15.3
   H2O + an oxidized rubredoxin + omega-hydroxy fatty acid <-> dioxygen + a reduced rubredoxin + fatty acid anion  (intracellular)
   Genes: Micau_3940

26. rubredoxin:NAD+ oxidoreductase, EC 1.18.1.1, 1.18.1.3, 1.18.1.4
   H(+) + 2 a reduced rubredoxin + NAD(+) <-> NADH(2-) + 2 an oxidized rubredoxin  (intracellular)

27. Aldehyde:NAD+ oxidoreductase, EC 1.2.1.3, 1.2.1.5
   H2O + aldehyde + NAD(+) <-> 2 H(+) + NADH(2-) + fatty acid anion  (intracellular)
   Genes: Micau_0975 or MetaCyc_GHOD_815_MONOMER or MetaCyc_GHOD_816_MONOMER or MetaCyc_GHOD_988_MONOMER or MetaCyc_GHOD_997_MONOMER or MetaCyc_GHOD_998_MONOMER or MetaCyc_GHOD_1470_MONOMER or MetaCyc_GHOD_1693_MONOMER or MetaCyc_GHOD_2173_MONOMER or MetaCyc_GHOD_2208_MONOMER or MetaCyc_GHOD_2244_MONOMER or MetaCyc_GHOD_2307_MONOMER or MetaCyc_GHOD_5132_MONOMER or MetaCyc_GHOD_5157_MONOMER

28. Fatty acid,reduced-flavoprotein:oxygen oxidoreductase (omega-hydroxylating), EC 1.14.15.3
   H2O + an oxidized flavoprotein + omega-hydroxy fatty acid <-> a reduced flavoprotein + dioxygen + fatty acid anion  (intracellular)
   Genes: Micau_3940

29. (S)-3-Hydroxyhexadecanoyl-CoA:NAD+ oxidoreductase, EC 1.1.1.211, 1.1.1.35
   H(+) + NADH(2-) + 3-oxopalmitoyl-CoA(4-) <-> NAD(+) + (S)-3-hydroxypalmitoyl-CoA  (intracellular)
   Genes: Micau_2142

30. (S)-3-Hydroxyhexadecanoyl-CoA hydro-lyase, EC 4.2.1.17, 4.2.1.74
   H2O + (E)-hexadec-2-enoyl-CoA <-> (S)-3-hydroxypalmitoyl-CoA  (intracellular)
   Genes: Micau_0249 or Micau_2142 or Micau_3782

31. Lauroyl-CoA:(acceptor) 2,3-oxidoreductase, EC 1.3.3.6, 1.3.8.7, 1.3.8.8, 1.3.99.-, 1.3.99.13, 1.3.99.3
   H(+) + lauroyl-CoA(4-) + FAD <-> H(+) + FADH2 + trans-dodec-2-enoyl-CoA(4-)  (intracellular)
   Genes: Micau_0196 or Micau_1667 or Micau_2615 or Micau_5910 or Micau_3812

32. Decanoyl-CoA:(acceptor) 2,3-oxidoreductase, EC 1.3.3.6, 1.3.8.7, 1.3.8.8, 1.3.99.-, 1.3.99.13, 1.3.99.3
   H(+) + FADH2 + trans-dec-2-enoyl-CoA <-> H(+) + decanoyl-CoA + FAD  (intracellular)
   Genes: Micau_0196 or Micau_1667 or Micau_2615 or Micau_5910 or Micau_3812

33. Octanoyl-CoA:oxygen 2-oxidoreductase, EC 1.3.3.6, 1.3.8.7, 1.3.8.8, 1.3.99.-, 1.3.99.13, 1.3.99.3
   H(+) + octanoyl-CoA(4-) + FAD <-> H(+) + FADH2 + trans-oct-2-enoyl-CoA  (intracellular)
   Genes: Micau_0196 or Micau_1667 or Micau_2615 or Micau_5910 or Micau_3812

34. Hexanoyl-CoA:(acceptor) 2,3-oxidoreductase, EC 1.3.3.6, 1.3.8.1, 1.3.8.7, 1.3.8.8, 1.3.99.-, 1.3.99.13, 1.3.99.2, 1.3.99.3
   H(+) + FADH2 + trans-hex-2-enoyl-CoA <-> H(+) + hexanoyl-CoA + FAD  (intracellular)
   Genes: Micau_2714 or Micau_0196 or Micau_1667 or Micau_2615 or Micau_5910 or Micau_3812

35. cis,cis-3,6-Dodecadienoyl-CoA delta3-cis-delta2-trans-isomerase, EC 5.3.3.8
   trans,cis-Lauro-2,6-dienoyl-CoA <-> cis,cis-3,6-Dodecadienoyl-CoA  (intracellular)
   Genes: Micau_2142

36. Glutaryl-CoA:(acceptor) 2,3-oxidoreductase (decarboxylating), EC 1.3.8.6, 1.3.99.7
   H(+) + CO(2) + crotonoyl-CoA(4-) + FADH2 <-> 2 H(+) + glutaryl-CoA(5-) + FAD  (intracellular)
   Genes: Micau_0521

37. Palmitoyl-CoA:oxygen 2-oxidoreductase, EC 1.3.3.6, 1.3.8.7, 1.3.8.8, 1.3.8.9, 1.3.99.-, 1.3.99.13, 1.3.99.3
   H(+) + palmitoyl-CoA + FAD <-> H(+) + FADH2 + (E)-hexadec-2-enoyl-CoA  (intracellular)
   Genes: Micau_0196 or Micau_1667 or Micau_2615 or Micau_5910 or Micau_3812

38. Palmitate:CoA ligase (AMP-forming), EC 6.2.1.12, 6.2.1.3
   diphosphate(3-) + AMP + palmitoyl-CoA <-> palmitate + CoA + ATP  (intracellular)
   Genes: Micau_2761 or Micau_4439 or Micau_4548 or Micau_5648

Subsystem: Fatty acid degradation